Reactions with no subsystem in Frigoribacterium sp. Leaf164 (part 1 of 2)
Subsystem of Frigoribacterium sp. Leaf164 (dtriadis/ModelSEEDpy), a genome-scale metabolic model of Frigoribacterium sp. Leaf164. It holds 205 reactions and 189 genes.

reaction | equation | compartment | EC | gene rule | PMID
FACOAL160(ISO) | ATP + CoA + fa6 => PPi + AMP + fa6coa | cytosol | 6.2.1.3 | ASF82_RS04155 or ASF82_RS06950 or ASF82_RS09265 or ASF82_RS09285 or ASF82_RS10365 | -
[Acyl-carrier-protein] acetyltransferase | CoA + Myristoyl-ACP <=> Myristoyl-CoA + ACP | cytosol | - | ASF82_RS05295 | -
myristoyl-CoA hydrolase | H2O + Myristoyl-CoA => CoA + H+ + Myristic acid | cytosol | 3.1.2.2 | ASF82_RS09075 | -
Lysophospholipase L2 (2-acylglycerophosphoethanolamine, n-C14:0) | H2O + 2-Acyl-sn-glycero-3-phosphoethanolamine tetradecanoyl <=> H+ + Glycerophosphoethanolamine + Myristic acid | cytosol | 3.1.1.5 | ASF82_RS00575 | -
Lysophospholipase L1 (2-acylglycerophosphoethanolamine, n-C16:1) (periplasm) | H2O + 1-Acyl-sn-glycero-3-phosphoethanolamine hexadec-9-enoyl <=> H+ + Glycerophosphoethanolamine + hexadecenoate | cytosol | 3.1.1.5 | ASF82_RS00575 | -
Lysophospholipase L2 (2-acylglycerophosphoethanolamine, n-C12:0) | H2O + 2-Acyl-sn-glycero-3-phosphoethanolamine dodecanoyl <=> H+ + Glycerophosphoethanolamine + ddca | cytosol | 3.1.1.5 | ASF82_RS00575 | -
Lysophospholipase L1 (2-acylglycerophosphoethanolamine, n-C18:1) (periplasm) | H2O + L-2-Lysophosphatidylethanolamine <=> H+ + Glycerophosphoethanolamine + octadecenoate | cytosol | 3.1.1.5 | ASF82_RS00575 | -
Lysophospholipase L2 (2-acylglycerophosphoethanolamine, n-C16:0) | H2O + 2-Acyl-sn-glycero-3-phosphoethanolamine (n-C16:0) <=> H+ + Palmitate + Glycerophosphoethanolamine | cytosol | 3.1.1.5 | ASF82_RS00575 | -
Lysophospholipase L1 (2-acylglycerophosphotidate, n-C16:0) (periplasm) | H2O + 1-hexadecanoyl-sn-glycerol 3-phosphate <=> 2 H+ + Glycerol-3-phosphate + Palmitate | cytosol | 3.1.1.5 | ASF82_RS00575 | -
isopentadecanoyl-CDPdiacylglycerol:sn-glycerol-3-phosphate 3-phosphatidyltransferase | Glycerol-3-phosphate + CDP-1,2-diisopentadecanoylglycerol <=> CMP + Diisopentadecanoylphosphatidylglycerophosphate | cytosol | 2.7.8.5 | ASF82_RS00495 or ASF82_RS08190 | -
Lysophospholipase L2 (2-acylglycerophosphotidate, n-C12:0) | H2O + 2-dodecanoyl-sn-glycerol 3-phosphate <=> 2 H+ + Glycerol-3-phosphate + ddca | cytosol | 3.1.1.5 | ASF82_RS00575 | -
Lysophospholipase L1 (2-acylglycerophosphotidate, n-C12:0) (periplasm) | H2O + 1-dodecanoyl-sn-glycerol 3-phosphate <=> H+ + Glycerol-3-phosphate + ddca | cytosol | 3.1.1.5 | ASF82_RS00575 | -
Lysophospholipase L2 (2-acylglycerophosphotidate, n-C18:1) | H2O + 2-octadec-11-enoyl-sn-glycerol 3-phosphate <=> 2 H+ + Glycerol-3-phosphate + octadecenoate | cytosol | 3.1.1.5 | ASF82_RS00575 | -
Lysophospholipase L1 (2-acylglycerophosphotidate, n-C18:1) (periplasm) | H2O + 1-octadec-11-enoyl-sn-glycerol 3-phosphate <=> 2 H+ + Glycerol-3-phosphate + octadecenoate | cytosol | 3.1.1.5 | ASF82_RS00575 | -
anteisopentadecanoyl-CDPdiacylglycerol:sn-glycerol-3-phosphate 3-phosphatidyltransferase | Glycerol-3-phosphate + CDP-1,2-dianteisopentadecanoylglycerol <=> CMP + Dianteisopentadecanoylphosphatidylglycerophosphate | cytosol | 2.7.8.5 | ASF82_RS00495 or ASF82_RS08190 | -
Phosphatidylglycerol synthase (n-C16:0) | Glycerol-3-phosphate + CDP-1,2-dihexadecanoylglycerol <=> CMP + Phosphatidylglycerophosphate dihexadecanoyl | cytosol | 2.7.8.5 | ASF82_RS00495 or ASF82_RS08190 | -
Phosphatidylglycerol synthase (n-C18:1) | Glycerol-3-phosphate + CDP-1,2-dioctadec-11-enoylglycerol <=> CMP + Phosphatidylglycerophosphate dioctadec-11-enoyl | cytosol | 2.7.8.5 | ASF82_RS00495 or ASF82_RS08190 | -
Lysophospholipase L2 (2-acylglycerophosphotidate, n-C18:0) | H2O + 2-octadecanoyl-sn-glycerol 3-phosphate <=> 2 H+ + Glycerol-3-phosphate + ocdca | cytosol | 3.1.1.5 | ASF82_RS00575 | -
Lysophospholipase L1 (2-acylglycerophosphotidate, n-C18:0) (periplasm) | H2O + 1-octadecanoyl-sn-glycerol 3-phosphate <=> H+ + Glycerol-3-phosphate + ocdca | cytosol | 3.1.1.5 | ASF82_RS00575 | -
isohexadecanoyl-CDPdiacylglycerol:sn-glycerol-3-phosphate 3-phosphatidyltransferase | Glycerol-3-phosphate + CDP-1,2-diisohexadecanoylglycerol <=> CMP + Diisohexadecanoylphosphatidylglycerophosphate | cytosol | 2.7.8.5 | ASF82_RS00495 or ASF82_RS08190 | -
Lysophospholipase L2 (2-acylglycerophosphotidate, n-C16:1) | H2O + 2-hexadec-9-enoyl-sn-glycerol 3-phosphate <=> 2 H+ + Glycerol-3-phosphate + hexadecenoate | cytosol | 3.1.1.5 | ASF82_RS00575 | -
glycerol-3-phosphate acyltransferase (C12:0) | Glycerol-3-phosphate + Dodecanoyl-ACP => ACP + 1-dodecanoyl-sn-glycerol 3-phosphate | cytosol | 2.3.1.15 | ASF82_RS05285 | -
acyl-[acyl-carrier-protein] synthetase  (n-C16:1) | ATP + ACP + hexadecenoate => PPi + AMP + 2 H+ + Hexadecenoyl-ACP | cytosol | 6.2.1.20 | ASF82_RS05285 | -
laurate-[acyl-carrier-protein] ligase | ATP + ddca + ACP => PPi + AMP + H+ + Dodecanoyl-ACP | cytosol | 6.2.1.20 | ASF82_RS05285 | -
acyl-[acyl-carrier-protein] synthetase  (n-C14:1) | ATP + ACP + tetradecenoate => PPi + AMP + 2 H+ + Tetradecenoyl-ACP | cytosol | 6.2.1.20 | ASF82_RS05285 | -
glycerol-3-phosphate acyltransferase (C14:1) | 2 H+ + Glycerol-3-phosphate + Tetradecenoyl-ACP => ACP + 1-tetradec-7-enoyl-sn-glycerol 3-phosphate | cytosol | 2.3.1.15 | ASF82_RS05285 | -
GramNegativeBiomass | 0.0185166 DNA + 0.520917 Protein + 0.0580167 mRNA + 0.00665309 CoA + 0.00665309 ACP + 0.00665309 NAD + 0.00665309 NADP + 0.00665309 K+ + 0.00665309 Mg + 0.00665309 fe3 + 0.00665309 Ca2+ + 0.00665309 Cl- + 0.00665309 Co2+ + 0.00665309 Cu2+ + 0.00665309 FAD + 0.00665309 Fe2+ + 0.00665309 Mn2+ + 0.00665309 Sulfate + 0.00665309 Zn2+ + 0.00665309 Pyridoxal phosphate + 0.00665309 Riboflavin + 0.00665309 S-Adenosyl-L-methionine + 0.00665309 10-Formyltetrahydrofolate + 0.00665309 Tetrahydrofolate + 0.00665309 5-Methyltetrahydrofolate + 0.00665309 GSH + 0.00665309 Heme + 0.00665309 Siroheme + 0.00665309 Spermidine + 0.00665309 Putrescine + 0.00665309 TPP + 0.00665309 Ubiquinone-8 + 0.00665309 2-Demethylmenaquinone 8 + 0.00665309 Menaquinone 8 + 0.00665309 Calomide + 0.00665309 BIOT + 0.00665309 FMN + 0.00665309 UDP-N-acetylglucosamine + 0.0225795 Stearoylcardiolipin (B. subtilis) + 0.0225795 Phosphatidylglycerol dioctadecanoyl + 0.0225795 phosphatidylethanolamine dioctadecanoyl + 0.00300115 Stearoyllipoteichoic acid (n=24), linked, unsubstituted + 0.00300115 Stearoyllipoteichoic acid (n=24), linked, glucose substituted + 0.00300115 Stearoyllipoteichoic acid (n=24), linked, N-acetyl-D-glucosamine + 0.00300115 Stearoyllipoteichoic acid (n=24), linked, D-alanine substituted + 0.00300115 glycerol teichoic acid (n=45), linked, unsubstituted + 0.00300115 glycerol teichoic acid (n=45), linked, D-ala substituted + 0.00300115 glycerol teichoic acid (n=45), linked, glucose substituted + 0.00300115 tcam + 0.00300115 Bactoprenyl diphosphate + 0.00300115 Peptidoglycan polymer (n subunits) + 40 ATP + 40 H2O => 0.00665309 apo-ACP + 39.9933 Phosphate + 0.00665309 Dimethylbenzimidazole + 0.00665309 Cobinamide + 0.0120046 Peptidoglycan polymer (n-1 subunits) + 40 ADP + 40 H+ + Biomass | cytosol | - | - | -
Teichoic acid (glucose substituted) export | Prenol-45n teichoic acid-glucose substituted + Peptidoglycan polymer (n-1 subunits) <=> H+ + Undecaprenylphosphate + glycerol teichoic acid (n=45), linked, glucose substituted | cytosol | 3.6.3.40 | ASF82_RS03330 | -
Teichoic acid (unsubstituted) export | Prenol-45n teichoic acid + Peptidoglycan polymer (n-1 subunits) <=> H+ + Undecaprenylphosphate + glycerol teichoic acid (n=45), linked, unsubstituted | cytosol | 3.6.3.40 | ASF82_RS03330 | -
Teichoic acid (D-alanine substituted) export | Prenol-45n teichoic acid-alanine substituted + Peptidoglycan polymer (n-1 subunits) <=> H+ + Undecaprenylphosphate + glycerol teichoic acid (n=45), linked, D-ala substituted | cytosol | 3.6.3.40 | ASF82_RS03330 | -
Peptidoglycan subunit synthesis | Undecaprenyl-diphospho-N-acetylmuramoyl--N-acetylglucosamine-L-ala-D-glu-meso-2-6-diaminopimeloyl-D-ala-D-ala + Peptidoglycan polymer (n-1 subunits) <=> Bactoprenyl diphosphate + Peptidoglycan polymer (n subunits) | cytosol | - | ASF82_RS02970 | -
Lysophospholipase L1 (2-acylglycerophosphotidate, n-C14:1) (periplasm) | H2O + 1-tetradec-7-enoyl-sn-glycerol 3-phosphate => 2 H+ + Glycerol-3-phosphate + tetradecenoate | cytosol | 3.1.1.5 | ASF82_RS00575 | -
Phosphatidylglycerol synthase (n-C18:0) | Glycerol-3-phosphate + CDP-1,2-dioctadecanoylglycerol <=> CMP + Phosphatidylglycerophosphate dioctadecanoyl | cytosol | 2.7.8.5 | ASF82_RS00495 or ASF82_RS08190 | -
phosphatidylglycerol phosphate phosphatase (n-C18:0) | H2O + Phosphatidylglycerophosphate dioctadecanoyl => Phosphate + H+ + Phosphatidylglycerol dioctadecanoyl | cytosol | 3.1.3.27 | - | -
stearoyl-cardiolipin synthase | 2 Phosphatidylglycerol dioctadecanoyl => Glycerol + Stearoylcardiolipin (B. subtilis) | cytosol | - | - | -
Lysophospholipase L2 (2-acylglycerophosphotidate, n-C16:0) | H2O + 2-hexadecanoyl-sn-glycerol 3-phosphate <=> 2 H+ + Glycerol-3-phosphate + Palmitate | cytosol | 3.1.1.5 | ASF82_RS00575 | -
Phosphatidylglycerol synthase (n-C14:1) | Glycerol-3-phosphate + CDP-1,2-ditetradec-7-enoylglycerol <=> CMP + Phosphatidylglycerophosphate ditetradec-7-enoyl | cytosol | 2.7.8.5 | ASF82_RS00495 or ASF82_RS08190 | -
Lysophospholipase L2 (2-acylglycerophosphotidate, n-C14:0) | H2O + 2-tetradecanoyl-sn-glycerol 3-phosphate <=> 2 H+ + Glycerol-3-phosphate + Myristic acid | cytosol | 3.1.1.5 | ASF82_RS00575 | -
Glycerophosphodiester phosphodiesterase (Glycerophosphoserine) | H2O + Glycerophosphoserine <=> L-Serine + H+ + Glycerol-3-phosphate | cytosol | 3.1.4.46 | ASF82_RS06660 | -
L-Serine hydro-lyase (adding homocysteine) | L-Serine + Homocysteine <=> H2O + Cystathionine | cytosol | 4.2.1.22 | ASF82_RS02790 | -
Protein synthesis (B. subtilis) | 0.493258 L-Glutamate + 34.842 ADP + 34.842 Phosphate + 34.842 H+ + 0.773571 Glycine + 0.505647 L-Alanine + 0.611733 L-Lysine + 0.280313 L-Aspartate + 0.365491 L-Arginine + 0.493258 L-Glutamine + 0.409629 L-Serine + 0.214494 L-Methionine + 0.102988 L-Tryptophan + 0.332968 L-Phenylalanine + 0.209848 L-Tyrosine + 0.107634 L-Cysteine + 0.656645 L-Leucine + 0.154869 L-Histidine + 0.304318 L-Proline + 0.280313 L-Asparagine + 0.581533 L-Valine + 0.353101 L-Threonine + 0.511068 L-Isoleucine => Protein + 27.0994 H2O + 34.842 ATP | cytosol | - | ASF82_RS12170 and ASF82_RS08090 and ASF82_RS12185 and ASF82_RS05925 and ASF82_RS12155 and ASF82_RS05015 and ASF82_RS03080 and ASF82_RS06445 and ASF82_RS05035 and ASF82_RS03870 and ASF82_RS09385 and ASF82_RS13905 and ASF82_RS03790 and ASF82_RS06010 and ASF82_RS08085 and ASF82_RS08280 and ASF82_RS12245 and ASF82_RS12200 and ASF82_RS03920 and ASF82_RS14815 and (ASF82_RS00400 or ASF82_RS12120) and ASF82_RS10110 and ASF82_RS12115 and ASF82_RS12230 and ASF82_RS12180 and ASF82_RS12235 and ASF82_RS02675 and ASF82_RS12205 and ASF82_RS15310 and ASF82_RS12280 and ASF82_RS12275 and ASF82_RS12195 and ASF82_RS09375 and ASF82_RS12165 and ASF82_RS11255 and ASF82_RS08055 and (ASF82_RS01470 or ASF82_RS09380) and ASF82_RS08895 and ASF82_RS10295 and ASF82_RS02760 and ASF82_RS00005 and ASF82_RS00625 and ASF82_RS12175 and ASF82_RS12100 and ASF82_RS12110 and ASF82_RS02680 and ASF82_RS12080 and ASF82_RS12160 and ASF82_RS03840 and ASF82_RS04870 and ASF82_RS08005 and ASF82_RS14805 and ASF82_RS06115 and ASF82_RS12190 and ASF82_RS13810 and ASF82_RS10135 and ASF82_RS02755 and ASF82_RS13890 and ASF82_RS12215 and ASF82_RS13360 and ASF82_RS02455 and ASF82_RS13410 and ASF82_RS12075 and ASF82_RS04515 and ASF82_RS08945 and ASF82_RS08050 and ASF82_RS12225 and ASF82_RS14810 and ASF82_RS13900 and ASF82_RS06020 and ASF82_RS12220 and ASF82_RS12240 and ASF82_RS12210 and ASF82_RS04865 | -
Phosphatidylserine syntase (n-C18:0) | L-Serine + CDP-1,2-dioctadecanoylglycerol => CMP + 2 H+ + phosphatidylserine dioctadecanoyl | cytosol | 2.7.8.8 | - | -
Phosphatidylserine decarboxylase (n-C18:0) | phosphatidylserine dioctadecanoyl + 2 H+ => CO2 + phosphatidylethanolamine dioctadecanoyl | cytosol | 4.1.1.65 | - | -
anteisoheptadecanoyl-CDPdiacylglycerol:sn-glycerol-3-phosphate 3-phosphatidyltransferase | Glycerol-3-phosphate + CDP-1,2-dianteisoheptadecanoylglycerol <=> CMP + Dianteisoheptadecanoylphosphatidylglycerophosphate | cytosol | 2.7.8.5 | ASF82_RS00495 or ASF82_RS08190 | -
Phosphatidylglycerol synthase (n-C14:0) | Glycerol-3-phosphate + CDP-1,2-ditetradecanoylglycerol <=> CMP + Phosphatidylglycerophosphate ditetradecanoyl | cytosol | 2.7.8.5 | ASF82_RS00495 or ASF82_RS08190 | -
isoheptadecanoyl-CDPdiacylglycerol:sn-glycerol-3-phosphate 3-phosphatidyltransferase | Glycerol-3-phosphate + CDP-1,2-diisoheptadecanoylglycerol <=> CMP + Diisoheptadecanoylphosphatidylglycerophosphate | cytosol | 2.7.8.5 | ASF82_RS00495 or ASF82_RS08190 | -
glycerol-3-phosphate acyltransferase (C16:0) | 2 H+ + Glycerol-3-phosphate + Palmitoyl-ACP => ACP + 1-hexadecanoyl-sn-glycerol 3-phosphate | cytosol | 2.3.1.15 | ASF82_RS05285 | -
Lysophospholipase L1 (2-acylglycerophosphotidate, n-C16:1) (periplasm) | H2O + 1-hexadec-9-enoyl-sn-glycerol 3-phosphate <=> 2 H+ + Glycerol-3-phosphate + hexadecenoate | cytosol | 3.1.1.5 | ASF82_RS00575 | -
isotetradecanoyl-CDPdiacylglycerol:sn-glycerol-3-phosphate 3-phosphatidyltransferase | Glycerol-3-phosphate + CDP-1,2-diisotetradecanoylglycerol <=> CMP + Diisotetradecanoylphosphatidylglycerophosphate | cytosol | 2.7.8.5 | ASF82_RS00495 or ASF82_RS08190 | -
Lysophospholipase L1 (2-acylglycerophosphotidate, n-C14:0) (periplasm) | H2O + 1-tetradecanoyl-sn-glycerol 3-phosphate <=> H+ + Glycerol-3-phosphate + Myristic acid | cytosol | 3.1.1.5 | ASF82_RS00575 | -
Phosphatidylglycerol synthase (n-C12:0) | Glycerol-3-phosphate + CDP-1,2-didodecanoylglycerol <=> CMP + Phosphatidylglycerophosphate didodecanoyl | cytosol | 2.7.8.5 | ASF82_RS00495 or ASF82_RS08190 | -
Phosphatidylglycerol synthase (n-C16:1) | Glycerol-3-phosphate + CDP-1,2-dihexadec-9-enoylglycerol <=> CMP + Phosphatidylglycerophosphate dihexadec-9-enoyl | cytosol | 2.7.8.5 | ASF82_RS00495 or ASF82_RS08190 | -
Lysophospholipase L1 (2-acylglycerophosphoethanolamine, n-C14:0) (periplasm) | H2O + 1-Acyl-sn-glycero-3-phosphoethanolamine tetradecanoyl <=> H+ + Glycerophosphoethanolamine + Myristic acid | cytosol | 3.1.1.5 | ASF82_RS00575 | -
Lysophospholipase L2 (2-acylglycerophosphoethanolamine, n-C18:1) | H2O + 2-Acyl-sn-glycero-3-phosphoethanolamine octadec-11-enoyl <=> H+ + Glycerophosphoethanolamine + octadecenoate | cytosol | 3.1.1.5 | ASF82_RS00575 | -
Lysophospholipase L2 (2-acylglycerophosphoethanolamine, n-C18:0) | H2O + 2-Acyl-sn-glycero-3-phosphoethanolamine (n-C18:0) <=> H+ + Glycerophosphoethanolamine + ocdca | cytosol | 3.1.1.5 | ASF82_RS00575 | -
Lysophospholipase L1 (2-acylglycerophosphoethanolamine, n-C12:0) (periplasm) | H2O + 1-Acyl-sn-glycero-3-phosphoethanolamine dodecanoyl <=> H+ + Glycerophosphoethanolamine + ddca | cytosol | 3.1.1.5 | ASF82_RS00575 | -
Lysophospholipase L1 (2-acylglycerophosphoethanolamine, n-C16:0) (periplasm) | H2O + 1-Acyl-sn-glycero-3-phosphoethanolamine hexadecanoyl <=> H+ + Palmitate + Glycerophosphoethanolamine | cytosol | 3.1.1.5 | ASF82_RS00575 | -
Lysophospholipase L1 (2-acylglycerophosphoglycerol, n-C16:0) (periplasm) | H2O + 1-Acyl-sn-glycero-3-phosphoglycerol hexadecanoyl <=> H+ + Palmitate + Glycerophosphoglycerol | cytosol | 3.1.1.5 | ASF82_RS00575 | -
Lysophospholipase L2 (2-acylglycerophosphoglycerol, n-C16:0) | H2O + 2-Acyl-sn-glycero-3-phosphoglycerol hexadecanoyl <=> H+ + Palmitate + Glycerophosphoglycerol | cytosol | 3.1.1.5 | ASF82_RS00575 | -
Glycerophosphodiester phosphodiesterase (Glycerophosphoglycerol) | H2O + Glycerophosphoglycerol => H+ + Glycerol-3-phosphate + Glycerol | cytosol | 3.1.4.46 | ASF82_RS06660 | -
Lysophospholipase L1 (2-acylglycerophosphoglycerol, n-C16:1) (periplasm) | H2O + 1-Acyl-sn-glycero-3-phosphoglycerol hexadec-9-enoyl <=> H+ + Glycerophosphoglycerol + hexadecenoate | cytosol | 3.1.1.5 | ASF82_RS00575 | -
Lysophospholipase L2 (2-acylglycerophosphoglycerol, n-C12:0) | H2O + 2-Acyl-sn-glycero-3-phosphoglycerol dodecanoyl <=> H+ + ddca + Glycerophosphoglycerol | cytosol | 3.1.1.5 | ASF82_RS00575 | -
Lysophospholipase L1 (2-acylglycerophosphoglycerol, n-C12:0) (periplasm) | H2O + 1-Acyl-sn-glycero-3-phosphoglycerol dodecanoyl <=> H+ + ddca + Glycerophosphoglycerol | cytosol | 3.1.1.5 | ASF82_RS00575 | -
Lysophospholipase L1 (2-acylglycerophosphoglycerol, n-C18:0) (periplasm) | H2O + 1-Acyl-sn-glycero-3-phosphoglycerol octadecanoyl <=> H+ + ocdca + Glycerophosphoglycerol | cytosol | 3.1.1.5 | ASF82_RS00575 | -
Lysophospholipase L2 (2-acylglycerophosphoglycerol, n-C18:0) | H2O + 2-Acyl-sn-glycero-3-phosphoglycerol octadecanoyl <=> H+ + ocdca + Glycerophosphoglycerol | cytosol | 3.1.1.5 | ASF82_RS00575 | -
Phospholipase A1 (phosphatidate, n-C18:0) (periplasm) | H+ + ocdca + 2-octadecanoyl-sn-glycerol 3-phosphate => H2O + 1,2-dioctadecanoyl-sn-glycerol 3-phosphate | cytosol | 3.1.1.32 | - | -
CDP-diacylglycerol synthetase (n-C18:0) | CTP + 1,2-dioctadecanoyl-sn-glycerol 3-phosphate => PPi + H+ + CDP-1,2-dioctadecanoylglycerol | cytosol | 2.7.7.41 | ASF82_RS03940 | -
Phosphatidate phosphatase (n-C18:0) | H2O + 1,2-dioctadecanoyl-sn-glycerol 3-phosphate => Phosphate + H+ + 1,2-Diacyl-sn-glycerol dioctadecanoyl | cytosol | 3.1.3.4 | - | -
stearoyl-UDP-glucosyltransferase (monoglucosyl) | 1,2-Diacyl-sn-glycerol dioctadecanoyl + UDP-glucose => Monoglucosyl-1,2 distearoylglycerol + UDP | cytosol | - | - | -
stearoyl-UDP-glucosyltransferase (diglucosyl) | UDP-glucose + Monoglucosyl-1,2 distearoylglycerol => UDP + Diglucosyl-1,2 distearoylglycerol | cytosol | - | - | -
stearoyl-lipoteichoic acid synthesis (n=24), linked, unsubstituted | 24 CDPglycerol + Diglucosyl-1,2 distearoylglycerol => 24 CMP + 24 H+ + Stearoyllipoteichoic acid (n=24), linked, unsubstituted | cytosol | 2.7.8.12 | - | -
stearoyl-lipoteichoic acid synthesis (n=24), linked, N-acetylglucosamine substituted | 24 UDP-N-acetylglucosamine + Stearoyllipoteichoic acid (n=24), linked, unsubstituted => 24 UDP + Stearoyllipoteichoic acid (n=24), linked, N-acetyl-D-glucosamine | cytosol | 2.7.8.- | - | -
stearoyl-lipoteichoic acid synthesis (n=24), linked, glucose substituted | 24 UDP-glucose + Stearoyllipoteichoic acid (n=24), linked, unsubstituted => 24 UDP + Stearoyllipoteichoic acid (n=24), linked, glucose substituted | cytosol | 2.4.1.52 | - | -
stearoyl-lipoteichoic acid synthesis (n=24), unlinked, D-alanine substituted | 24 ATP + 24 D-Alanine + Stearoyllipoteichoic acid (n=24), linked, unsubstituted => 24 PPi + 24 AMP + 48 H+ + Stearoyllipoteichoic acid (n=24), linked, D-alanine substituted | cytosol | - | - | -
Lysophospholipase L1 (2-acylglycerophosphoglycerol, n-C14:1) (periplasm) | H2O + 1-Acyl-sn-glycero-3-phosphoglycerol tetradec-7-enoyl <=> H+ + Glycerophosphoglycerol + tetradecenoate | cytosol | 3.1.1.5 | ASF82_RS00575 | -
Lysophospholipase L2 (2-acylglycerophosphoglycerol, n-C14:0) | H2O + 2-Acyl-sn-glycero-3-phosphoglycerol tetradecanoyl <=> H+ + Glycerophosphoglycerol + Myristic acid | cytosol | 3.1.1.5 | ASF82_RS00575 | -
Lysophospholipase L2 (2-acylglycerophosphoglycerol, n-C18:1) | H2O + 2-Acyl-sn-glycero-3-phosphoglycerol octadec-11-enoyl <=> H+ + Glycerophosphoglycerol + octadecenoate | cytosol | 3.1.1.5 | ASF82_RS00575 | -
Lysophospholipase L1 (2-acylglycerophosphoglycerol, n-C14:0) (periplasm) | H2O + 1-Acyl-sn-glycero-3-phosphoglycerol tetradecanoyl <=> H+ + Glycerophosphoglycerol + Myristic acid | cytosol | 3.1.1.5 | ASF82_RS00575 | -
Lysophospholipase L1 (2-acylglycerophosphoglycerol, n-C18:1) (periplasm) | H2O + 1-Acyl-sn-glycero-3-phosphoglycerol octadec-11-enoyl <=> H+ + Glycerophosphoglycerol + octadecenoate | cytosol | 3.1.1.5 | ASF82_RS00575 | -
Lysophospholipase L2 (2-acylglycerophosphoglycerol, n-C16:1) | H2O + 2-Acyl-sn-glycero-3-phosphoglycerol hexadec-9-enoyl <=> H+ + Glycerophosphoglycerol + hexadecenoate | cytosol | 3.1.1.5 | ASF82_RS00575 | -
fatty-acid--CoA ligase (hexadecenoate), peroxisomal | ATP + CoA + hexadecenoate => PPi + AMP + Hexadecenoyl-CoA | cytosol | - | ASF82_RS04155 or ASF82_RS06950 or ASF82_RS09265 or ASF82_RS09285 or ASF82_RS10365 | -
Lysophospholipase L2 (2-acylglycerophosphoethanolamine, n-C16:1) | H2O + 2-Acyl-sn-glycero-3-phosphoethanolamine hexadec-9-enoyl <=> H+ + Glycerophosphoethanolamine + hexadecenoate | cytosol | 3.1.1.5 | ASF82_RS00575 | -
Lysophospholipase L1 (2-acylglycerophosphoethanolamine, n-C14:1) (periplasm) | H2O + 1-Acyl-sn-glycero-3-phosphoethanolamine tetradec-7-enoyl <=> H+ + Glycerophosphoethanolamine + tetradecenoate | cytosol | 3.1.1.5 | ASF82_RS00575 | -
fatty-acid--CoA ligase (octadecenoate) | ATP + CoA + octadecenoate => PPi + AMP + Octadecenoyl-CoA | cytosol | - | ASF82_RS04155 or ASF82_RS06950 or ASF82_RS09265 or ASF82_RS09285 or ASF82_RS10365 | -
aminopeptidase | H2O + gly-asp-L <=> Glycine + L-Aspartate | cytosol | 3.4.13.18 | ASF82_RS01280 or ASF82_RS03860 or ASF82_RS05630 or ASF82_RS12135 or ASF82_RS05690 or ASF82_RS09055 | -
Gly-Phe aminopeptidase | H2O + Gly-Phe <=> Glycine + L-Phenylalanine | cytosol | 3.4.11.2 | ASF82_RS01280 or ASF82_RS03860 or ASF82_RS05630 or ASF82_RS12135 or ASF82_RS05690 or ASF82_RS09055 | -